blankName (saracardoso/Metabolic_Models): Transport reactions (part 6 of 21)
Organism: Homo sapiens
4034 reactions and 586 genes.

826. MAR05705
   homoserine [cytosol] + Na+ [extracellular] + tyrosine [extracellular] -> homoserine [extracellular] + Na+ [cytosol] + tyrosine [cytosol]
   Genes: SLC7A6
   Evidence: PMID 14770309, 14770310 Closed in the default model.

827. MAR05809
   homoserine [extracellular] + Na+ [extracellular] + valine [cytosol] -> homoserine [cytosol] + Na+ [cytosol] + valine [extracellular]
   Genes: SLC7A6
   Evidence: PMID 14770309, 14770310 Closed in the default model.

828. MAR05735
   homoserine [cytosol] + leucine [extracellular] + Na+ [extracellular] -> homoserine [extracellular] + leucine [cytosol] + Na+ [cytosol]
   Genes: SLC7A6
   Evidence: PMID 14770309, 14770310 Closed in the default model.

829. MAR05810
   homoserine [extracellular] + Na+ [extracellular] + threonine [cytosol] -> homoserine [cytosol] + Na+ [cytosol] + threonine [extracellular]
   Genes: SLC7A6
   Evidence: PMID 14770309, 14770310 Closed in the default model.

830. MAR05750
   homoserine [cytosol] + Na+ [extracellular] + proline [extracellular] -> homoserine [extracellular] + Na+ [cytosol] + proline [cytosol]
   Genes: SLC7A6
   Evidence: PMID 14770309, 14770310 Closed in the default model.

831. MAR05811
   homoserine [extracellular] + isoleucine [cytosol] + Na+ [extracellular] -> homoserine [cytosol] + isoleucine [extracellular] + Na+ [cytosol]
   Genes: SLC7A6
   Evidence: PMID 14770309, 14770310 Closed in the default model.

832. MAR05780
   homoserine [cytosol] + Na+ [extracellular] + valine [extracellular] -> homoserine [extracellular] + Na+ [cytosol] + valine [cytosol]
   Genes: SLC7A6
   Evidence: PMID 14770309, 14770310 Closed in the default model.

833. MAR05897
   homoserine [extracellular] + lysine [cytosol] + Na+ [extracellular] -> homoserine [cytosol] + lysine [extracellular] + Na+ [cytosol]
   Genes: SLC7A6
   Evidence: PMID 14770309, 14770310 Closed in the default model.

834. MAR05795
   homoserine [cytosol] + Na+ [extracellular] + threonine [extracellular] -> homoserine [extracellular] + Na+ [cytosol] + threonine [cytosol]
   Genes: SLC7A6
   Evidence: PMID 14770309, 14770310 Closed in the default model.

835. MAR05899
   homoserine [extracellular] + Na+ [extracellular] + ornithine [cytosol] -> homoserine [cytosol] + Na+ [cytosol] + ornithine [extracellular]
   Genes: SLC7A6
   Evidence: PMID 14770309, 14770310 Closed in the default model.

836. MAR05826
   homoserine [cytosol] + isoleucine [extracellular] + Na+ [extracellular] -> homoserine [extracellular] + isoleucine [cytosol] + Na+ [cytosol]
   Genes: SLC7A6
   Evidence: PMID 14770309, 14770310 Closed in the default model.

837. MAR05900
   histidine [cytosol] + homoserine [extracellular] + Na+ [extracellular] -> histidine [extracellular] + homoserine [cytosol] + Na+ [cytosol]
   Genes: SLC7A6
   Evidence: PMID 14770309, 14770310 Closed in the default model.

838. MAR05958
   histidine [extracellular] + serine [cytosol] -> histidine [cytosol] + serine [extracellular]
   Genes: SLC7A9 and SLC7A6 and SLC3A1
   Evidence: PMID 14770309, 14770310 Closed in the default model.

839. MAR05845
   histidine [cytosol] + Na+ [extracellular] + serine [extracellular] -> histidine [extracellular] + Na+ [cytosol] + serine [cytosol]
   Genes: SLC7A6
   Evidence: PMID 14770309, 14770310 Closed in the default model.

840. MAR05959
   histidine [extracellular] + methionine [cytosol] -> histidine [cytosol] + methionine [extracellular]
   Genes: SLC7A9 and SLC7A6 and SLC3A1
   Evidence: PMID 14770309, 14770310 Closed in the default model.

841. MAR05850
   histidine [cytosol] + methionine [extracellular] + Na+ [extracellular] -> histidine [extracellular] + methionine [cytosol] + Na+ [cytosol]
   Genes: SLC7A6
   Evidence: PMID 14770309, 14770310 Closed in the default model.

842. MAR05960
   histidine [extracellular] + tryptophan [cytosol] -> histidine [cytosol] + tryptophan [extracellular]
   Genes: SLC7A9 and SLC7A6 and SLC3A1
   Evidence: PMID 14770309, 14770310 Closed in the default model.

843. MAR05855
   histidine [cytosol] + Na+ [extracellular] + tryptophan [extracellular] -> histidine [extracellular] + Na+ [cytosol] + tryptophan [cytosol]
   Genes: SLC7A6
   Evidence: PMID 14770309, 14770310 Closed in the default model.

844. MAR05961
   histidine [extracellular] + phenylalanine [cytosol] -> histidine [cytosol] + phenylalanine [extracellular]
   Genes: SLC7A9 and SLC7A6 and SLC3A1
   Evidence: PMID 14770309, 14770310 Closed in the default model.

845. MAR05860
   histidine [cytosol] + Na+ [extracellular] + phenylalanine [extracellular] -> histidine [extracellular] + Na+ [cytosol] + phenylalanine [cytosol]
   Genes: SLC7A6
   Evidence: PMID 14770309, 14770310 Closed in the default model.

846. MAR05962
   histidine [extracellular] + tyrosine [cytosol] -> histidine [cytosol] + tyrosine [extracellular]
   Genes: SLC7A9 and SLC7A6 and SLC3A1
   Evidence: PMID 14770309, 14770310 Closed in the default model.

847. MAR05865
   histidine [cytosol] + Na+ [extracellular] + tyrosine [extracellular] -> histidine [extracellular] + Na+ [cytosol] + tyrosine [cytosol]
   Genes: SLC7A6
   Evidence: PMID 14770309, 14770310 Closed in the default model.

848. MAR05964
   histidine [extracellular] + leucine [cytosol] -> histidine [cytosol] + leucine [extracellular]
   Genes: SLC7A9 and SLC7A6 and SLC3A1
   Evidence: PMID 14770309, 14770310 Closed in the default model.

849. MAR05875
   histidine [cytosol] + leucine [extracellular] + Na+ [extracellular] -> histidine [extracellular] + leucine [cytosol] + Na+ [cytosol]
   Genes: SLC7A6
   Evidence: PMID 14770309, 14770310 Closed in the default model.

850. MAR05965
   histidine [extracellular] + proline [cytosol] -> histidine [cytosol] + proline [extracellular]
   Genes: SLC7A9 and SLC7A6 and SLC3A1
   Evidence: PMID 14770309, 14770310 Closed in the default model.

851. MAR05880
   histidine [cytosol] + Na+ [extracellular] + proline [extracellular] -> histidine [extracellular] + Na+ [cytosol] + proline [cytosol]
   Genes: SLC7A6
   Evidence: PMID 14770309, 14770310 Closed in the default model.

852. MAR05967
   histidine [extracellular] + valine [cytosol] -> histidine [cytosol] + valine [extracellular]
   Genes: SLC7A9 and SLC7A6 and SLC3A1
   Evidence: PMID 14770309, 14770310 Closed in the default model.

853. MAR05890
   histidine [cytosol] + Na+ [extracellular] + valine [extracellular] -> histidine [extracellular] + Na+ [cytosol] + valine [cytosol]
   Genes: SLC7A6
   Evidence: PMID 14770309, 14770310 Closed in the default model.

854. MAR05968
   histidine [extracellular] + threonine [cytosol] -> histidine [cytosol] + threonine [extracellular]
   Genes: SLC7A9 and SLC7A6 and SLC3A1
   Evidence: PMID 14770309, 14770310 Closed in the default model.

855. MAR05895
   histidine [cytosol] + Na+ [extracellular] + threonine [extracellular] -> histidine [extracellular] + Na+ [cytosol] + threonine [cytosol]
   Genes: SLC7A6
   Evidence: PMID 14770309, 14770310 Closed in the default model.

856. MAR05969
   histidine [extracellular] + homoserine [cytosol] -> histidine [cytosol] + homoserine [extracellular]
   Genes: SLC7A9 and SLC7A6 and SLC3A1
   Evidence: PMID 14770309, 14770310 Closed in the default model.

857. MAR05905
   histidine [cytosol] + isoleucine [extracellular] + Na+ [extracellular] -> histidine [extracellular] + isoleucine [cytosol] + Na+ [cytosol]
   Genes: SLC7A6
   Evidence: PMID 14770309, 14770310 Closed in the default model.

858. MAR05970
   histidine [extracellular] + isoleucine [cytosol] -> histidine [cytosol] + isoleucine [extracellular]
   Genes: SLC7A9 and SLC7A6 and SLC3A1
   Evidence: PMID 14770309, 14770310 Closed in the default model.

859. MAR06303
   H+ [cytosol] + histidine [cytosol] + lysine [mitochondria] -> H+ [mitochondria] + histidine [mitochondria] + lysine [cytosol]
   Genes: SLC25A2
   Evidence: PMID 14598172 Closed in the default model.

860. MAR06304
   histidine [mitochondria] + lysine [cytosol] + H+ [inner mitochondria] -> H+ [mitochondria] + histidine [cytosol] + lysine [mitochondria]
   Genes: SLC25A2
   Evidence: PMID 14598172 Closed in the default model.

861. MAR06313
   H+ [cytosol] + histidine [cytosol] + ornithine [mitochondria] -> H+ [mitochondria] + histidine [mitochondria] + ornithine [cytosol]
   Genes: SLC25A15 or SLC25A2
   Evidence: PMID 14598172 Closed in the default model.

862. MAR06314
   histidine [mitochondria] + ornithine [cytosol] + H+ [inner mitochondria] -> H+ [mitochondria] + histidine [cytosol] + ornithine [mitochondria]
   Genes: SLC25A15 or SLC25A2
   Evidence: PMID 14598172 Closed in the default model.

863. MAR06316
   citrulline [mitochondria] + histidine [cytosol] + H+ [inner mitochondria] -> citrulline [cytosol] + H+ [mitochondria] + histidine [mitochondria]
   Genes: SLC25A2
   Evidence: PMID 14598172 Closed in the default model.

864. MAR05881
   citrulline [cytosol] + Na+ [extracellular] + proline [extracellular] -> citrulline [extracellular] + Na+ [cytosol] + proline [cytosol]
   Genes: SLC7A6
   Evidence: PMID 14770309, 14770310 Closed in the default model.

865. MAR05983
   citrulline [extracellular] + valine [cytosol] -> citrulline [cytosol] + valine [extracellular]
   Genes: SLC7A9 and SLC7A6 and SLC3A1
   Evidence: PMID 14770309, 14770310 Closed in the default model.

866. MAR05891
   citrulline [cytosol] + Na+ [extracellular] + valine [extracellular] -> citrulline [extracellular] + Na+ [cytosol] + valine [cytosol]
   Genes: SLC7A6
   Evidence: PMID 14770309, 14770310 Closed in the default model.

867. MAR05984
   citrulline [extracellular] + threonine [cytosol] -> citrulline [cytosol] + threonine [extracellular]
   Genes: SLC7A9 and SLC7A6 and SLC3A1
   Evidence: PMID 14770309, 14770310 Closed in the default model.

868. MAR05896
   citrulline [cytosol] + Na+ [extracellular] + threonine [extracellular] -> citrulline [extracellular] + Na+ [cytosol] + threonine [cytosol]
   Genes: SLC7A6
   Evidence: PMID 14770309, 14770310 Closed in the default model.

869. MAR05985
   citrulline [extracellular] + homoserine [cytosol] -> citrulline [cytosol] + homoserine [extracellular]
   Genes: SLC7A9 and SLC7A6 and SLC3A1
   Evidence: PMID 14770309, 14770310 Closed in the default model.

870. MAR05901
   citrulline [cytosol] + homoserine [extracellular] + Na+ [extracellular] -> citrulline [extracellular] + homoserine [cytosol] + Na+ [cytosol]
   Genes: SLC7A6
   Evidence: PMID 14770309, 14770310 Closed in the default model.

871. MAR05986
   citrulline [extracellular] + isoleucine [cytosol] -> citrulline [cytosol] + isoleucine [extracellular]
   Genes: SLC7A9 and SLC7A6 and SLC3A1
   Evidence: PMID 14770309, 14770310 Closed in the default model.

872. MAR05906
   citrulline [cytosol] + isoleucine [extracellular] + Na+ [extracellular] -> citrulline [extracellular] + isoleucine [cytosol] + Na+ [cytosol]
   Genes: SLC7A6
   Evidence: PMID 14770309, 14770310 Closed in the default model.

873. Amino Acid-Polyamine-Organocation (Apc) Tcdb:2.A.3.8.15
   citrulline [cytosol] + ornithine [extracellular] <-> citrulline [extracellular] + ornithine [cytosol]
   Genes: SLC7A9
   Evidence: PMID 14770309, 14770310

874. MAR05844
   Na+ [extracellular] + ornithine [cytosol] + serine [extracellular] -> Na+ [cytosol] + ornithine [extracellular] + serine [cytosol]
   Genes: SLC7A6
   Evidence: PMID 14770309, 14770310 Closed in the default model.

875. MAR05094
   ornithine [extracellular] -> ornithine [cytosol]
   Genes: SLC7A2 or SLC38A4 or SLC7A1 or SLC7A3
   Evidence: PMID 14770310, 11004451, 15465786, 16082501, 17466261, 7718542, 10049700, 10072483, 10391915, 10574970, 11311135, 11389679, 11557028, 11564694, 11742812, 11827462, 12117417, 12824232, 14574404, 7690540, 9751058, 9759917, 12883891, 16288981, 1904693, 4424190, 6432599, 9868191 Closed in the default model.

876. MAR05849
   methionine [extracellular] + Na+ [extracellular] + ornithine [cytosol] -> methionine [cytosol] + Na+ [cytosol] + ornithine [extracellular]
   Genes: SLC7A6
   Evidence: PMID 14770309, 14770310 Closed in the default model.

877. MAR05519
   methionine [cytosol] + valine [extracellular] <-> methionine [extracellular] + valine [cytosol]
   Genes: SLC7A5
   Evidence: PMID 14770309, 14770310

878. MAR05520
   methionine [cytosol] + threonine [extracellular] <-> methionine [extracellular] + threonine [cytosol]
   Genes: SLC7A5
   Evidence: PMID 14770309, 14770310

879. MAR05522
   isoleucine [cytosol] + methionine [extracellular] <-> isoleucine [extracellular] + methionine [cytosol]
   Genes: SLC7A5
   Evidence: PMID 14770309, 14770310

880. MAR05316
   isoleucine [extracellular] + Na+ [extracellular] -> isoleucine [cytosol] + Na+ [cytosol]
   Genes: SLC6A15 or SLC6A19 or SLC6A14
   Evidence: PMID 12930836, 17322374 Closed in the default model.

881. MAR05092
   isoleucine [cytosol] -> isoleucine [extracellular]
   Genes: (SLC7A8 and SLC3A2) or SLC7A2 or SLC7A5 or SLC36A1 or SLC7A1 or SLC43A1 or SLC7A7 or SLC7A3 or SLC43A2
   Evidence: PMID 12930836, 16288981, 911815, 10049700, 10574970, 11389679, 11557028, 11564694, 12824232, 14574404 Closed in the default model.

882. MAR05511
   isoleucine [cytosol] + serine [extracellular] <-> isoleucine [extracellular] + serine [cytosol]
   Genes: SLC7A5
   Evidence: PMID 14770309, 14770310

883. MAR05549
   isoleucine [cytosol] + tyrosine [extracellular] <-> isoleucine [extracellular] + tyrosine [cytosol]
   Genes: SLC7A5
   Evidence: PMID 14770309, 14770310

884. MAR05562
   isoleucine [cytosol] + leucine [extracellular] <-> isoleucine [extracellular] + leucine [cytosol]
   Genes: SLC7A5
   Evidence: PMID 14770309, 14770310

885. MAR05567
   isoleucine [cytosol] + proline [extracellular] <-> isoleucine [extracellular] + proline [cytosol]
   Genes: SLC7A5
   Evidence: PMID 14770309, 14770310

886. MAR05574
   isoleucine [cytosol] + valine [extracellular] <-> isoleucine [extracellular] + valine [cytosol]
   Genes: SLC7A5
   Evidence: PMID 14770309, 14770310

887. MAR05576
   isoleucine [cytosol] + threonine [extracellular] <-> isoleucine [extracellular] + threonine [cytosol]
   Genes: SLC7A5
   Evidence: PMID 14770309, 14770310

888. MAR05815
   isoleucine [extracellular] + Na+ [extracellular] + serine [cytosol] -> isoleucine [cytosol] + Na+ [cytosol] + serine [extracellular]
   Genes: SLC7A6
   Evidence: PMID 14770309, 14770310 Closed in the default model.

889. MAR05532
   isoleucine [cytosol] + tryptophan [extracellular] -> isoleucine [extracellular] + tryptophan [cytosol]
   Genes: SLC7A5 or ABCA1
   Evidence: PMID 14770309, 14770310 Closed in the default model.

890. MAR05816
   isoleucine [extracellular] + methionine [cytosol] + Na+ [extracellular] -> isoleucine [cytosol] + methionine [extracellular] + Na+ [cytosol]
   Genes: SLC7A6
   Evidence: PMID 14770309, 14770310 Closed in the default model.

891. MAR05541
   isoleucine [cytosol] + phenylalanine [extracellular] -> isoleucine [extracellular] + phenylalanine [cytosol]
   Genes: SLC7A5 or ABCA1
   Evidence: PMID 14770309, 14770310 Closed in the default model.

892. MAR05817
   isoleucine [extracellular] + Na+ [extracellular] + tryptophan [cytosol] -> isoleucine [cytosol] + Na+ [cytosol] + tryptophan [extracellular]
   Genes: SLC7A6
   Evidence: PMID 14770309, 14770310 Closed in the default model.

893. MAR05646
   isoleucine [cytosol] + Na+ [extracellular] + serine [extracellular] -> isoleucine [extracellular] + Na+ [cytosol] + serine [cytosol]
   Genes: SLC7A6 or SLC7A5
   Evidence: PMID 14770309, 14770310 Closed in the default model.

894. MAR05818
   isoleucine [extracellular] + Na+ [extracellular] + phenylalanine [cytosol] -> isoleucine [cytosol] + Na+ [cytosol] + phenylalanine [extracellular]
   Genes: SLC7A6
   Evidence: PMID 14770309, 14770310 Closed in the default model.

895. MAR05661
   isoleucine [cytosol] + methionine [extracellular] + Na+ [extracellular] -> isoleucine [extracellular] + methionine [cytosol] + Na+ [cytosol]
   Genes: SLC7A6 or SLC7A5
   Evidence: PMID 14770309, 14770310 Closed in the default model.

896. MAR05819
   isoleucine [extracellular] + Na+ [extracellular] + tyrosine [cytosol] -> isoleucine [cytosol] + Na+ [cytosol] + tyrosine [extracellular]
   Genes: SLC7A6
   Evidence: PMID 14770309, 14770310 Closed in the default model.

897. MAR05676
   isoleucine [cytosol] + Na+ [extracellular] + tryptophan [extracellular] -> isoleucine [extracellular] + Na+ [cytosol] + tryptophan [cytosol]
   Genes: SLC7A6 or SLC7A5
   Evidence: PMID 14770309, 14770310 Closed in the default model.

898. MAR05821
   isoleucine [extracellular] + leucine [cytosol] + Na+ [extracellular] -> isoleucine [cytosol] + leucine [extracellular] + Na+ [cytosol]
   Genes: SLC7A6
   Evidence: PMID 14770309, 14770310 Closed in the default model.

899. MAR05691
   isoleucine [cytosol] + Na+ [extracellular] + phenylalanine [extracellular] -> isoleucine [extracellular] + Na+ [cytosol] + phenylalanine [cytosol]
   Genes: SLC7A6
   Evidence: PMID 14770309, 14770310 Closed in the default model.

900. MAR05822
   isoleucine [extracellular] + Na+ [extracellular] + proline [cytosol] -> isoleucine [cytosol] + Na+ [cytosol] + proline [extracellular]
   Genes: SLC7A6
   Evidence: PMID 14770309, 14770310 Closed in the default model.

901. MAR05706
   isoleucine [cytosol] + Na+ [extracellular] + tyrosine [extracellular] -> isoleucine [extracellular] + Na+ [cytosol] + tyrosine [cytosol]
   Genes: SLC7A6
   Evidence: PMID 14770309, 14770310 Closed in the default model.

902. MAR05824
   isoleucine [extracellular] + Na+ [extracellular] + valine [cytosol] -> isoleucine [cytosol] + Na+ [cytosol] + valine [extracellular]
   Genes: SLC7A6
   Evidence: PMID 14770309, 14770310 Closed in the default model.

903. MAR05736
   isoleucine [cytosol] + leucine [extracellular] + Na+ [extracellular] -> isoleucine [extracellular] + leucine [cytosol] + Na+ [cytosol]
   Genes: SLC7A6
   Evidence: PMID 14770309, 14770310 Closed in the default model.

904. MAR05825
   isoleucine [extracellular] + Na+ [extracellular] + threonine [cytosol] -> isoleucine [cytosol] + Na+ [cytosol] + threonine [extracellular]
   Genes: SLC7A6
   Evidence: PMID 14770309, 14770310 Closed in the default model.

905. MAR05751
   isoleucine [cytosol] + Na+ [extracellular] + proline [extracellular] -> isoleucine [extracellular] + Na+ [cytosol] + proline [cytosol]
   Genes: SLC7A6
   Evidence: PMID 14770309, 14770310 Closed in the default model.

906. MAR05902
   isoleucine [extracellular] + lysine [cytosol] + Na+ [extracellular] -> isoleucine [cytosol] + lysine [extracellular] + Na+ [cytosol]
   Genes: SLC7A6
   Evidence: PMID 14770309, 14770310 Closed in the default model.

907. MAR05781
   isoleucine [cytosol] + Na+ [extracellular] + valine [extracellular] -> isoleucine [extracellular] + Na+ [cytosol] + valine [cytosol]
   Genes: SLC7A6
   Evidence: PMID 14770309, 14770310 Closed in the default model.

908. MAR05904
   isoleucine [extracellular] + Na+ [extracellular] + ornithine [cytosol] -> isoleucine [cytosol] + Na+ [cytosol] + ornithine [extracellular]
   Genes: SLC7A6
   Evidence: PMID 14770309, 14770310 Closed in the default model.

909. MAR05796
   isoleucine [cytosol] + Na+ [extracellular] + threonine [extracellular] -> isoleucine [extracellular] + Na+ [cytosol] + threonine [cytosol]
   Genes: SLC7A6
   Evidence: PMID 14770309, 14770310 Closed in the default model.

910. MAR09594
   chloride [extracellular] + isoleucine [extracellular] + 2 Na+ [extracellular] -> chloride [cytosol] + isoleucine [cytosol] + 2 Na+ [cytosol]
   Genes: SLC6A9 or SLC6A14 Closed in the default model.

911. MAR05922
   isoleucine [cytosol] + lysine [extracellular] -> isoleucine [extracellular] + lysine [cytosol]
   Genes: SLC7A9 and SLC7A6 and SLC3A1
   Evidence: PMID 14770309, 14770310 Closed in the default model.

912. Iso-Leucine Transport by B0At3
   chloride [extracellular] + isoleucine [extracellular] + Na+ [extracellular] -> chloride [cytosol] + isoleucine [cytosol] + Na+ [cytosol]
   Genes: CLTRN and SLC6A18 Closed in the default model.

913. MAR05954
   isoleucine [cytosol] + ornithine [extracellular] -> isoleucine [extracellular] + ornithine [cytosol]
   Genes: SLC7A9 and SLC7A6 and SLC3A1
   Evidence: PMID 14770309, 14770310 Closed in the default model.

914. MAR05854
   Na+ [extracellular] + ornithine [cytosol] + tryptophan [extracellular] -> Na+ [cytosol] + ornithine [extracellular] + tryptophan [cytosol]
   Genes: SLC7A6
   Evidence: PMID 14770309, 14770310 Closed in the default model.

915. MAR05579
   lysine [cytosol] + ornithine [extracellular] -> lysine [extracellular] + ornithine [cytosol]
   Genes: SLC7A6 or SLC7A5
   Evidence: PMID 14770309, 14770310 Closed in the default model.

916. MAR05071
   lysine [extracellular] -> lysine [cytosol]
   Genes: SLC7A2 or SLC38A4 or SLC7A1 or SLC7A3
   Evidence: PMID 17466261, 7718542, 10049700, 10072483, 10391915, 10574970, 11004451, 11311135, 11389679, 11557028, 11564694, 11742812, 11827462, 12117417, 12824232, 14574404, 14770310, 7690540, 9751058, 9759917, 12883891, 16288981, 1904693, 4424190, 6432599, 9868191, 15465786, 16082501 Closed in the default model.

917. MAR05842
   lysine [cytosol] + Na+ [extracellular] + serine [extracellular] -> lysine [extracellular] + Na+ [cytosol] + serine [cytosol]
   Genes: SLC7A6 or SLC3A1 or SLC7A7
   Evidence: PMID 14770309, 14770310 Closed in the default model.

918. MAR05910
   lysine [extracellular] + serine [cytosol] -> lysine [cytosol] + serine [extracellular]
   Genes: SLC7A9 and SLC7A6 and SLC3A1
   Evidence: PMID 14770309, 14770310 Closed in the default model.

919. MAR05847
   lysine [cytosol] + methionine [extracellular] + Na+ [extracellular] -> lysine [extracellular] + methionine [cytosol] + Na+ [cytosol]
   Genes: SLC7A6
   Evidence: PMID 14770309, 14770310 Closed in the default model.

920. MAR05911
   lysine [extracellular] + methionine [cytosol] -> lysine [cytosol] + methionine [extracellular]
   Genes: SLC7A9 and SLC7A6 and SLC3A1
   Evidence: PMID 14770309, 14770310

921. MAR05852
   lysine [cytosol] + Na+ [extracellular] + tryptophan [extracellular] -> lysine [extracellular] + Na+ [cytosol] + tryptophan [cytosol]
   Genes: SLC7A6
   Evidence: PMID 14770309, 14770310 Closed in the default model.

922. MAR05912
   lysine [extracellular] + tryptophan [cytosol] -> lysine [cytosol] + tryptophan [extracellular]
   Genes: SLC7A9 and SLC7A6 and SLC3A1
   Evidence: PMID 14770309, 14770310 Closed in the default model.

923. MAR05857
   lysine [cytosol] + Na+ [extracellular] + phenylalanine [extracellular] -> lysine [extracellular] + Na+ [cytosol] + phenylalanine [cytosol]
   Genes: SLC7A6
   Evidence: PMID 14770309, 14770310 Closed in the default model.

924. MAR05913
   lysine [extracellular] + phenylalanine [cytosol] -> lysine [cytosol] + phenylalanine [extracellular]
   Genes: SLC7A9 and SLC7A6 and SLC3A1
   Evidence: PMID 14770309, 14770310 Closed in the default model.

925. MAR05862
   lysine [cytosol] + Na+ [extracellular] + tyrosine [extracellular] -> lysine [extracellular] + Na+ [cytosol] + tyrosine [cytosol]
   Genes: SLC7A6
   Evidence: PMID 14770309, 14770310 Closed in the default model.

926. MAR05914
   lysine [extracellular] + tyrosine [cytosol] -> lysine [cytosol] + tyrosine [extracellular]
   Genes: SLC7A9 and SLC7A6 and SLC3A1
   Evidence: PMID 14770309, 14770310 Closed in the default model.

927. MAR05872
   leucine [extracellular] + lysine [cytosol] + Na+ [extracellular] -> leucine [cytosol] + lysine [extracellular] + Na+ [cytosol]
   Genes: SLC7A6
   Evidence: PMID 14770309, 14770310 Closed in the default model.

928. MAR05535
   leucine [cytosol] + phenylalanine [extracellular] -> leucine [extracellular] + phenylalanine [cytosol]
   Genes: SLC7A5 or ABCA1
   Evidence: PMID 14770309, 14770310 Closed in the default model.

929. MAR05725
   leucine [extracellular] + Na+ [extracellular] + serine [cytosol] -> leucine [cytosol] + Na+ [cytosol] + serine [extracellular]
   Genes: SLC7A6
   Evidence: PMID 14770309, 14770310 Closed in the default model.

930. MAR05640
   leucine [cytosol] + Na+ [extracellular] + serine [extracellular] -> leucine [extracellular] + Na+ [cytosol] + serine [cytosol]
   Genes: SLC7A6 or SLC7A5
   Evidence: PMID 14770309, 14770310 Closed in the default model.

931. MAR05726
   leucine [extracellular] + methionine [cytosol] + Na+ [extracellular] -> leucine [cytosol] + methionine [extracellular] + Na+ [cytosol]
   Genes: SLC7A6
   Evidence: PMID 14770309, 14770310 Closed in the default model.

932. MAR05655
   leucine [cytosol] + methionine [extracellular] + Na+ [extracellular] -> leucine [extracellular] + methionine [cytosol] + Na+ [cytosol]
   Genes: SLC7A6 or SLC7A5
   Evidence: PMID 14770309, 14770310 Closed in the default model.

933. MAR05727
   leucine [extracellular] + Na+ [extracellular] + tryptophan [cytosol] -> leucine [cytosol] + Na+ [cytosol] + tryptophan [extracellular]
   Genes: SLC7A6
   Evidence: PMID 14770309, 14770310 Closed in the default model.

934. MAR05670
   leucine [cytosol] + Na+ [extracellular] + tryptophan [extracellular] -> leucine [extracellular] + Na+ [cytosol] + tryptophan [cytosol]
   Genes: SLC7A6 or SLC7A5
   Evidence: PMID 14770309, 14770310 Closed in the default model.

935. MAR05728
   leucine [extracellular] + Na+ [extracellular] + phenylalanine [cytosol] -> leucine [cytosol] + Na+ [cytosol] + phenylalanine [extracellular]
   Genes: SLC7A6
   Evidence: PMID 14770309, 14770310 Closed in the default model.

936. MAR05685
   leucine [cytosol] + Na+ [extracellular] + phenylalanine [extracellular] -> leucine [extracellular] + Na+ [cytosol] + phenylalanine [cytosol]
   Genes: SLC7A6
   Evidence: PMID 14770309, 14770310 Closed in the default model.

937. MAR05729
   leucine [extracellular] + Na+ [extracellular] + tyrosine [cytosol] -> leucine [cytosol] + Na+ [cytosol] + tyrosine [extracellular]
   Genes: SLC7A6
   Evidence: PMID 14770309, 14770310 Closed in the default model.

938. MAR05700
   leucine [cytosol] + Na+ [extracellular] + tyrosine [extracellular] -> leucine [extracellular] + Na+ [cytosol] + tyrosine [cytosol]
   Genes: SLC7A6
   Evidence: PMID 14770309, 14770310 Closed in the default model.

939. MAR05731
   leucine [extracellular] + Na+ [extracellular] + proline [cytosol] -> leucine [cytosol] + Na+ [cytosol] + proline [extracellular]
   Genes: SLC7A6
   Evidence: PMID 14770309, 14770310 Closed in the default model.

940. MAR05746
   leucine [cytosol] + Na+ [extracellular] + proline [extracellular] -> leucine [extracellular] + Na+ [cytosol] + proline [cytosol]
   Genes: SLC7A6
   Evidence: PMID 14770309, 14770310 Closed in the default model.

941. MAR05733
   leucine [extracellular] + Na+ [extracellular] + valine [cytosol] -> leucine [cytosol] + Na+ [cytosol] + valine [extracellular]
   Genes: SLC7A6
   Evidence: PMID 14770309, 14770310 Closed in the default model.

942. MAR05776
   leucine [cytosol] + Na+ [extracellular] + valine [extracellular] -> leucine [extracellular] + Na+ [cytosol] + valine [cytosol]
   Genes: SLC7A6
   Evidence: PMID 14770309, 14770310 Closed in the default model.

943. MAR05734
   leucine [extracellular] + Na+ [extracellular] + threonine [cytosol] -> leucine [cytosol] + Na+ [cytosol] + threonine [extracellular]
   Genes: SLC7A6
   Evidence: PMID 14770309, 14770310 Closed in the default model.

944. MAR05791
   leucine [cytosol] + Na+ [extracellular] + threonine [extracellular] -> leucine [extracellular] + Na+ [cytosol] + threonine [cytosol]
   Genes: SLC7A6
   Evidence: PMID 14770309, 14770310 Closed in the default model.

945. MAR05874
   leucine [extracellular] + Na+ [extracellular] + ornithine [cytosol] -> leucine [cytosol] + Na+ [cytosol] + ornithine [extracellular]
   Genes: SLC7A6
   Evidence: PMID 14770309, 14770310 Closed in the default model.

946. MAR05916
   leucine [cytosol] + lysine [extracellular] -> leucine [extracellular] + lysine [cytosol]
   Genes: SLC7A9 and SLC7A6 and SLC3A1
   Evidence: PMID 14770309, 14770310 Closed in the default model.

947. MAR09595
   chloride [extracellular] + leucine [extracellular] + 2 Na+ [extracellular] -> chloride [cytosol] + leucine [cytosol] + 2 Na+ [cytosol]
   Genes: SLC6A9 or SLC6A14 Closed in the default model.

948. MAR05948
   leucine [cytosol] + ornithine [extracellular] -> leucine [extracellular] + ornithine [cytosol]
   Genes: SLC7A9 and SLC7A6 and SLC3A1
   Evidence: PMID 14770309, 14770310 Closed in the default model.

949. Transport of Leucine by Y+Lat1 Or Y+Lat2 with Symporter of H
   arginine [cytosol] + H+ [extracellular] + leucine [extracellular] -> arginine [extracellular] + H+ [cytosol] + leucine [cytosol]
   Genes: (SLC7A6 and SLC3A2) or (SLC7A7 and SLC3A2)
   Evidence: PMID 11546643, 18195088

950. MAR05109
   leucine [cytosol] + H+ [inner mitochondria] -> H+ [mitochondria] + leucine [mitochondria] Closed in the default model.

951. Transport of L-Leucine, Mitochondrial, EC 1.1.1.28
   leucine [cytosol] <-> leucine [mitochondria]
   Evidence: PMID 11004451

952. Transport of 3, 4-Dihydroxy-L-Phenylalanine by Lat1 in Association with 4F2Hc, Across the Apical Surface of the Membranes
   L-dopa [extracellular] + leucine [cytosol] -> L-dopa [cytosol] + leucine [extracellular]
   Genes: SLC7A5 and SLC3A2
   Evidence: PMID 19035290, 12634921, 11901210

953. MAR08081
   L-dopa [cytosol] -> L-dopa [extracellular]
   Genes: SLC16A10 Closed in the default model.

954. Transport of L-Kynurenine, EC 5.1.3.1
   leucine [cytosol] + kynurenine [extracellular] <-> kynurenine [cytosol] + leucine [extracellular]
   Genes: SLC43A1

955. Leucine Transport by B0At3
   chloride [extracellular] + leucine [extracellular] + Na+ [extracellular] -> chloride [cytosol] + leucine [cytosol] + Na+ [cytosol]
   Genes: CLTRN and SLC6A18 Closed in the default model.

956. Transport of L-Cystine in Exchange of L-Leucine by B0, +At Transporter
   cystine [extracellular] + leucine [cytosol] -> cystine [cytosol] + leucine [extracellular]
   Genes: SLC7A9 and SLC3A1
   Evidence: PMID 10958334, 19184091, 18195088, 11546643 Closed in the default model.

957. Transport of Methyl-Histidine by System L Transport (Lat1), EC 3.1.1.4
   leucine [cytosol] + 3-Methylhistidine [extracellular] <-> leucine [extracellular] + 3-Methylhistidine [cytosol]
   Evidence: PMID 2506342

958. Transport of 3-O-Methyldopa
   leucine [cytosol] + 3-O-methyldopa [extracellular] <-> 3-O-methyldopa [cytosol] + leucine [extracellular]
   Evidence: PMID 2095572

959. Transport of 3-Methoxy-Tyrosine into Mitochondrial
   3-O-methyldopa [cytosol] -> 3-O-methyldopa [mitochondria] Closed in the default model.

960. Transport of Methyl-Histidine by System N Transport, EC 3.1.1.4
   Na+ [cytosol] + 3-Methylhistidine [cytosol] -> Na+ [extracellular] + 3-Methylhistidine [extracellular]
   Evidence: PMID 2506342 Closed in the default model.

961. Transport of Methyl-Histidine by System L Transport (Lat2), EC 3.1.1.4
   phenylalanine [cytosol] + 3-Methylhistidine [extracellular] -> phenylalanine [extracellular] + 3-Methylhistidine [cytosol]
   Evidence: PMID 2506342 Closed in the default model.

962. MAR05319
   Na+ [extracellular] + phenylalanine [extracellular] -> Na+ [cytosol] + phenylalanine [cytosol]
   Genes: SLC7A2 or SLC38A1 or SLC38A2 or SLC38A4 or SLC7A1 or SLC7A3 or SLC6A19 or SLC6A14 Closed in the default model.

963. MAR05082
   phenylalanine [cytosol] -> phenylalanine [extracellular]
   Genes: (SLC7A8 and SLC3A2) or SLC7A2 or SLC7A5 or SLC16A10 or SLC36A1 or SLC7A1 or SLC43A1 or SLC7A7 or SLC7A3 or SLC43A2
   Evidence: PMID 12930836, 16288981, 911815, 10049700, 10574970, 11389679, 11557028, 11564694, 12824232, 14574404 Closed in the default model.

964. MAR05502
   phenylalanine [cytosol] + serine [extracellular] <-> phenylalanine [extracellular] + serine [cytosol]
   Genes: SLC7A5
   Evidence: PMID 14770309, 14770310

965. MAR05523
   phenylalanine [cytosol] + tryptophan [extracellular] <-> phenylalanine [extracellular] + tryptophan [cytosol]
   Genes: SLC7A5
   Evidence: PMID 14770309, 14770310

966. MAR05680
   Na+ [extracellular] + phenylalanine [extracellular] + serine [cytosol] -> Na+ [cytosol] + phenylalanine [cytosol] + serine [extracellular]
   Genes: SLC7A6
   Evidence: PMID 14770309, 14770310 Closed in the default model.

967. MAR05533
   phenylalanine [cytosol] + tyrosine [extracellular] -> phenylalanine [extracellular] + tyrosine [cytosol]
   Genes: SLC7A5 or ABCA1
   Evidence: PMID 14770309, 14770310 Closed in the default model.

968. MAR05681
   methionine [cytosol] + Na+ [extracellular] + phenylalanine [extracellular] -> methionine [extracellular] + Na+ [cytosol] + phenylalanine [cytosol]
   Genes: SLC7A6
   Evidence: PMID 14770309, 14770310 Closed in the default model.

969. MAR05650
   methionine [extracellular] + Na+ [extracellular] + serine [cytosol] -> methionine [cytosol] + Na+ [cytosol] + serine [extracellular]
   Genes: SLC7A6 or SLC7A5
   Evidence: PMID 14770309, 14770310 Closed in the default model.

970. MAR05635
   methionine [cytosol] + Na+ [extracellular] + serine [extracellular] -> methionine [extracellular] + Na+ [cytosol] + serine [cytosol]
   Genes: SLC7A6 or SLC7A5
   Evidence: PMID 14770309, 14770310 Closed in the default model.

971. MAR05651
   methionine [extracellular] + Na+ [extracellular] + tryptophan [cytosol] -> methionine [cytosol] + Na+ [cytosol] + tryptophan [extracellular]
   Genes: SLC7A6 or SLC7A5
   Evidence: PMID 14770309, 14770310 Closed in the default model.

972. MAR05666
   methionine [cytosol] + Na+ [extracellular] + tryptophan [extracellular] -> methionine [extracellular] + Na+ [cytosol] + tryptophan [cytosol]
   Genes: SLC7A6 or SLC7A5
   Evidence: PMID 14770309, 14770310 Closed in the default model.

973. MAR05652
   methionine [extracellular] + Na+ [extracellular] + phenylalanine [cytosol] -> methionine [cytosol] + Na+ [cytosol] + phenylalanine [extracellular]
   Genes: SLC7A6 or SLC7A5
   Evidence: PMID 14770309, 14770310 Closed in the default model.

974. MAR05696
   methionine [cytosol] + Na+ [extracellular] + tyrosine [extracellular] -> methionine [extracellular] + Na+ [cytosol] + tyrosine [cytosol]
   Genes: SLC7A6
   Evidence: PMID 14770309, 14770310 Closed in the default model.

975. MAR05653
   methionine [extracellular] + Na+ [extracellular] + tyrosine [cytosol] -> methionine [cytosol] + Na+ [cytosol] + tyrosine [extracellular]
   Genes: SLC7A6 or SLC7A5
   Evidence: PMID 14770309, 14770310 Closed in the default model.

976. MAR05741
   methionine [cytosol] + Na+ [extracellular] + proline [extracellular] -> methionine [extracellular] + Na+ [cytosol] + proline [cytosol]
   Genes: SLC7A6
   Evidence: PMID 14770309, 14770310 Closed in the default model.

977. MAR05656
   methionine [extracellular] + Na+ [extracellular] + proline [cytosol] -> methionine [cytosol] + Na+ [cytosol] + proline [extracellular]
   Genes: SLC7A6 or SLC7A5
   Evidence: PMID 14770309, 14770310 Closed in the default model.

978. MAR05771
   methionine [cytosol] + Na+ [extracellular] + valine [extracellular] -> methionine [extracellular] + Na+ [cytosol] + valine [cytosol]
   Genes: SLC7A6
   Evidence: PMID 14770309, 14770310 Closed in the default model.

979. MAR05658
   methionine [extracellular] + Na+ [extracellular] + valine [cytosol] -> methionine [cytosol] + Na+ [cytosol] + valine [extracellular]
   Genes: SLC7A6 or SLC7A5
   Evidence: PMID 14770309, 14770310 Closed in the default model.

980. MAR05786
   methionine [cytosol] + Na+ [extracellular] + threonine [extracellular] -> methionine [extracellular] + Na+ [cytosol] + threonine [cytosol]
   Genes: SLC7A6
   Evidence: PMID 14770309, 14770310 Closed in the default model.

981. MAR05659
   methionine [extracellular] + Na+ [extracellular] + threonine [cytosol] -> methionine [cytosol] + Na+ [cytosol] + threonine [extracellular]
   Genes: SLC7A6 or SLC7A5
   Evidence: PMID 14770309, 14770310 Closed in the default model.

982. MAR05943
   methionine [cytosol] + ornithine [extracellular] -> methionine [extracellular] + ornithine [cytosol]
   Genes: SLC7A9 and SLC7A6 and SLC3A1
   Evidence: PMID 14770309, 14770310 Closed in the default model.

983. MAR09597
   chloride [extracellular] + methionine [extracellular] + 2 Na+ [extracellular] -> chloride [cytosol] + methionine [cytosol] + 2 Na+ [cytosol]
   Genes: SLC6A9 or SLC6A14 Closed in the default model.

984. MAR05112
   methionine [cytosol] -> methionine [mitochondria]
   Evidence: PMID 911815, 12930836, 16288981 Closed in the default model.

985. Transport of Methionine by Y+Lat1 Or Y+Lat2 with Symporter of H
   arginine [cytosol] + H+ [extracellular] + methionine [extracellular] -> arginine [extracellular] + H+ [cytosol] + methionine [cytosol]
   Genes: (SLC7A6 and SLC3A2) or (SLC7A7 and SLC3A2)
   Evidence: PMID 11546643, 18195088

986. Methionine Transport by B0At3
   chloride [extracellular] + methionine [extracellular] + Na+ [extracellular] -> chloride [cytosol] + methionine [cytosol] + Na+ [cytosol]
   Genes: CLTRN and SLC6A18 Closed in the default model.

987. MAR05859
   Na+ [extracellular] + ornithine [cytosol] + phenylalanine [extracellular] -> Na+ [cytosol] + ornithine [extracellular] + phenylalanine [cytosol]
   Genes: SLC7A6
   Evidence: PMID 14770309, 14770310 Closed in the default model.